28141.1048 (emmamglass/ProbioticsAndWomensHealth): Glycerophospholipid metabolism
Organism: Cronobacter sakazakii
18 reactions and 21 genes.
The model file names no subsystems; reactions are grouped by the subsystem or pathway that their identifiers have in BiGG, VMH, KEGG or MetaCyc, so a group may be only a fragment of its pathway.
Gene identifiers with a prefix, such as csz:CSSP291_17315, appear to be sequence matches in KEGG and can belong to other species.

1. Phosphatidylcholine 2-acylhydrolase (rxn15169_c), EC 3.1.1.4
   Lecithin + H2O <-> 2-Lysolecithin + Fatty acid + H+  (cytosol)
   Genes: csz:CSSP291_17315

2. Phosphatidylcholine 1-acylhydrolase (rxn15170_c), EC 3.1.1.32
   H2O + Lecithin <-> 3-Lysolecithin + H+ + Fatty acid  (cytosol)
   Genes: csz:CSSP291_17315

3. Phosphatidylserine 1-acylhydrolase (rxn06562_c), EC 3.1.1.32
   ps_BS + H2O <-> 2-Acyl-sn-glycero-3-phosphoserine + Carboxylic acid + H+  (cytosol)
   Genes: csz:CSSP291_17315

4. Phosphatidylethanolamine 2-acylhydrolase (rxn06088_c), EC 3.1.1.4
   Phosphatidylethanolamine + H2O <-> L-2-Lysophosphatidylethanolamine + Carboxylic acid + H+  (cytosol)
   Genes: csz:CSSP291_17315

5. Phosphatidylethanolamine 1-acylhydrolase (rxn06089_c), EC 3.1.1.32
   H2O + Phosphatidylethanolamine <-> L-1-Lysophosphatidylethanolamine + Carboxylic acid + H+  (cytosol)
   Genes: csz:CSSP291_17315

6. Glycerophosphodiester phosphodiesterase (Glycerophosphoethanolamine) (rxn29959_c), EC 3.1.4.2, 3.1.4.46
   Glycerophosphoethanolamine + H2O -> Aminoethanol + H+ + Glycerol-3-phosphate  (cytosol)
   Genes: csj:CSK29544_01187 or esa:ESA_00964

7. 1.1.1.8-RXN (rxn37873_c), EC 1.1.1.94
   Glycerol-3-phosphate + NAD <-> Glycerone-phosphate + NADH + H+  (cytosol)
   Genes: esa:ESA_04119

8. Glycerol-3-Phosphate Dehydrogenase (Nad(P)+)-(Nadp) (rxn31786_c), EC 1.1.1.94
   NADP + Glycerol-3-phosphate <-> NADPH + H+ + Glycerone-phosphate  (cytosol)
   Genes: esa:ESA_04119

9. RXN-6841 (rxn28327_c), EC 1.1.5.3, 1.1.99.5
   FAD + Glycerol-3-phosphate <-> Glycerone-phosphate + FADH2  (cytosol)
   Genes: esa:ESA_04316

10. CDPdiacylglycerol:sn-glycerol-3-phosphate 3-phosphatidyltransferase (rxn06045_c), EC 2.7.8.5
   Glycerol-3-phosphate + CDP-diacylglycerol <-> CMP + H+ + Phosphatidylglycerophosphate  (cytosol)
   Genes: esa:ESA_01311

11. Phosphatidylglycerophosphate phosphohydrolase (rxn06080_c), EC 3.1.3.27
   Phosphatidylglycerophosphate + H2O <-> Phosphatidylglycerol + Phosphate  (cytosol)
   Genes: csj:CSK29544_01911 or esa:ESA_01576 or csk:ES15_2967

12. cardiolipin synthase (rxn07267_c), EC 2.7.8.-
   2 Phosphatidylglycerol <-> Glycerol + Cardiolipin  (cytosol)
   Genes: caba:SBC2_45820 or msao:MYCSP_10250 or xph:XppCFBP6546_13635 or csj:CSK29544_03858 or esa:ESA_01548 or kuy:FY550_04905

13. Phosphatidylglycerol cholinephosphohydrolase (rxn06079_c), EC 3.1.4.3
   Phosphatidylglycerol + H2O <-> H+ + Glycerol-3-phosphate + 1,2-Diacyl-sn-glycerol  (cytosol)
   Genes: nal:B005_3638

14. Phosphatidylethanolamine Ethanolaminephosphohydrolase (rxn06087_c), EC 3.1.4.3
   H2O + Phosphatidylethanolamine <-> Phosphoethanolamine + H+ + 1,2-Diacyl-sn-glycerol  (cytosol)
   Genes: nal:B005_3638

15. Sn-Glycero-3-Phosphocholine Glycerophosphohydrolase (rxn33398_c), EC 3.1.4.2, 3.1.4.46
   Glycerophosphocholine + H2O -> Choline + H+ + Glycerol-3-phosphate  (cytosol)
   Genes: csj:CSK29544_01187 or esa:ESA_00964

16. Phsophatidyl-L-serine carboxy-lyase (rxn06090_c), EC 4.1.1.65
   H+ + ps_BS <-> CO2 + Phosphatidylethanolamine  (cytosol)
   Genes: laj:A0128_11655 or csj:CSK29544_01444 or tpar:AV541_04870

17. CTP:phosphatidate cytidyltransferase (rxn06043_c), EC 2.7.7.41
   CTP + 1,2-diacyl-sn-glycerol 3-phosphate <-> CDP-diacylglycerol + PPi  (cytosol)
   Genes: csz:CSSP291_14650

18. CDPdiacylglycerol phosphatidylhydrolase (rxn06041_c), EC 3.6.1.26
   H2O + CDP-diacylglycerol <-> CMP + 2 H+ + 1,2-diacyl-sn-glycerol 3-phosphate  (cytosol)
   Genes: csk:ES15_0102

Genes: csz:CSSP291_17315, csj:CSK29544_01911, esa:ESA_01576, csk:ES15_2967, esa:ESA_04119, csj:CSK29544_01187, esa:ESA_00964, caba:SBC2_45820, msao:MYCSP_10250, xph:XppCFBP6546_13635, csj:CSK29544_03858, esa:ESA_01548, kuy:FY550_04905, csz:CSSP291_14650, laj:A0128_11655, csj:CSK29544_01444, tpar:AV541_04870, esa:ESA_01311, esa:ESA_04316, csk:ES15_0102, nal:B005_3638